Cardiolipin Biosynthesis CL(16:0/18:4(6Z,9Z,12Z,15Z)/14:0/22:5(7Z,10Z,13Z,16Z,19Z)) (SMP0206677)

Organism: Homo sapiens
Category: Metabolite Pathway / Metabolic

Description
Cardiolipin (CL) is an important component of the inner mitochondrial membrane where it constitutes about 20% of the total lipid composition. It is essential for the optimal function of numerous enzymes that are involved in mitochondrial energy metabolism (Wikipedia). Cardiolipin biosynthesis occurs mainly in the mitochondria, but there also exists an alternative synthesis route for CDP-diacylglycerol that takes place in the endoplasmic reticulum. This second route may supplement this pathway. All membrane-localized enzymes are coloured dark green in the image. First, dihydroxyacetone phosphate (or glycerone phosphate) from glycolysis is used by the cytosolic enzyme glycerol-3-phosphate dehydrogenase [NAD(+)] to synthesize sn-glycerol 3-phosphate. Second, the mitochondrial outer membrane enzyme glycerol-3-phosphate acyltransferase esterifies an acyl-group to the sn-1 position of sn-glycerol 3-phosphate to form 1-acyl-sn-glycerol 3-phosphate (lysophosphatidic acid or LPA). Third, the enzyme 1-acyl-sn-glycerol-3-phosphate acyltransferase converts LPA into phosphatidic acid (PA or 1,2-diacyl-sn-glycerol 3-phosphate) by esterifying an acyl-group to the sn-2 position of the glycerol backbone. PA is then transferred to the inner mitochondrial membrane to continue cardiolipin synthesis. Fourth, magnesium-dependent phosphatidate cytidylyltransferase catalyzes the conversion of PA into CDP-diacylglycerol. Fifth, CDP-diacylglycerol--glycerol-3-phosphate 3-phosphatidyltransferase synthesizes phosphatidylglycerophosphate (PGP). Sixth, phosphatidylglycerophosphatase and protein-tyrosine phosphatase dephosphorylates PGP to form phosphatidylglycerol (PG). Last, cardiolipin synthase catalyzes the synthesis of cardiolipin by transferring a phosphatidyl group from a second CDP-diacylglycerol to PG. It requires a divalent metal cation cofactor.

Reactions among these elements
1. Dihydroxyacetone phosphate + NADH => Glycerol 3-phosphate + NAD; enzyme: Glycerol-3-phosphate dehydrogenase [NAD(+)], cytoplasmic (GPD1)
2. LysoPA(16:0/0:0) + Stearidonoyl-CoA => Coenzyme A + PA(16:0/18:4(6Z,9Z,12Z,15Z)); enzyme: 1-Acyl-sn-glycerol-3-phosphate acyltransferase epsilon

Proteins
Glycerol-3-phosphate dehydrogenase [NAD(+)], cytoplasmic (GPD1, P21695); 1-Acyl-sn-glycerol-3-phosphate acyltransferase epsilon (AGPAT5, Q9NUQ2); Phosphatidate cytidylyltransferase 2 (CDS2, O95674); CDP-diacylglycerol--glycerol-3-phosphate 3-phosphatidyltransferase, mitochondrial (PGS1, Q32NB8); Phosphatidylglycerophosphatase and protein-tyrosine phosphatase 1 (PTPMT1, Q8WUK0); Cardiolipin synthase (CRLS1, Q9UJA2); Glycerol-3-phosphate acyltransferase

Genes in the diagram
GPAM

Metabolites
Coenzyme A; Cytidine monophosphate; Cytidine triphosphate; Dihydroxyacetone phosphate; Glycerol 3-phosphate; Hydrogen Ion; LysoPA(16:0/0:0); NAD; NADH; PA(16:0/18:4(6Z,9Z,12Z,15Z)); PG(16:0/16:0); Phosphate; Pyrophosphate; Stearidonoyl-CoA; Water

References
PMID 16678169, PMID 21173190, PMID 22409430, PMID 18238778, PMID 16460752, PMID 24549054, PMID 7772607, PMID 14702039, PMID 17974005